# Biosynthesis of amino acids - Buchananella felis
KEGG pathway bfy01230
Organism: Buchananella felis (Prokaryotes > Bacteria > Actinomycetota > Buchananella)
Derived from the reference map by orthology, which does not show that the pathway is active here.
Only part of this genome's gene assignments is listed here.
Class: Pathway map

This map presents a modular architecture of the biosynthesis pathways of twenty amino acids, which may be viewed as consisting of the core part and its extensions. The core part is the KEGG module for conversion of three-carbon compounds from glyceraldehyde-3P to pyruvate, together with the pathways around serine and glycine. This KEGG module is the most conserved one in the KEGG MODULE database and is found in almost all the completely sequenced genomes. The extensions are the pathways containing the reaction modules RM001, RM033, RM032, and RM002 for biosynthesis of branched-chain amino acids (left) and basic amino acids (bottom), and the pathways for biosynthesis of histidine and aromatic amino acids (top right). It is interesting to note that the so-called essential amino acids that cannot be synthesized in human and other organisms generally appear in these extensions. Furthermore, the bottom extension of basic amino acids appears to be most divergent containing multiple pathways for lysine biosynthesis and multiple gene sets for arginine biosynthesis.

Valine/isoleucine biosynthesis, pyruvate => valine / 2-oxobutanoate => isoleucine (module M00019, complete in this genome):
1) Pyruvate => (S)-2-Acetolactate. (S)-2-Acetolactate + CO2 <=> 2 Pyruvate (R00226, EC 2.2.1.6). Catalysed by acetolactate synthase I/III small subunit: ilvN (ABYF36_06985).
2) (S)-2-Acetolactate <=> 3-Hydroxy-3-methyl-2-oxobutanoic acid (R05071, EC 1.1.1.86). Catalysed by ketol-acid reductoisomerase: ilvC (ABYF36_06990).
3) 3-Hydroxy-3-methyl-2-oxobutanoic acid => (R)-2,3-Dihydroxy-3-methylbutanoate. (R)-2,3-Dihydroxy-3-methylbutanoate + NADP+ <=> 3-Hydroxy-3-methyl-2-oxobutanoic acid + NADPH + H+ (R04440, EC 1.1.1.86). Catalysed by ketol-acid reductoisomerase: ilvC.
Alternative to steps 2-3: (S)-2-Acetolactate => (R)-2,3-Dihydroxy-3-methylbutanoate. (R)-2,3-Dihydroxy-3-methylbutanoate + NADP+ <=> (S)-2-Acetolactate + NADPH + H+ (R04439, EC 1.1.1.86). Catalysed by ketol-acid reductoisomerase: ilvC.
4) (R)-2,3-Dihydroxy-3-methylbutanoate => 3-Methyl-2-oxobutanoic acid. (R)-2,3-Dihydroxy-3-methylbutanoate <=> 3-Methyl-2-oxobutanoic acid + H2O (R04441, EC 4.2.1.9). Catalysed by dihydroxy-acid dehydratase: ilvD (ABYF36_06965).
5) 3-Methyl-2-oxobutanoic acid <=> L-Valine. Reaction R01214.
6) New starting compound: 2-Oxobutanoate => (S)-2-Aceto-2-hydroxybutanoate. Pyruvate + 2-Oxobutanoate <=> (S)-2-Aceto-2-hydroxybutanoate + CO2 (R08648, EC 2.2.1.6). Catalysed by acetolactate synthase I/III small subunit: ilvN.
7) (S)-2-Aceto-2-hydroxybutanoate <=> (R)-3-Hydroxy-3-methyl-2-oxopentanoate (R05069, EC 1.1.1.86). Catalysed by ketol-acid reductoisomerase: ilvC.
8) (R)-3-Hydroxy-3-methyl-2-oxopentanoate => (R)-2,3-Dihydroxy-3-methylpentanoate. (R)-2,3-Dihydroxy-3-methylpentanoate + NADP+ <=> (R)-3-Hydroxy-3-methyl-2-oxopentanoate + NADPH + H+ (R05068, EC 1.1.1.86). Catalysed by ketol-acid reductoisomerase: ilvC.
9) (R)-2,3-Dihydroxy-3-methylpentanoate => (S)-3-Methyl-2-oxopentanoic acid. (R)-2,3-Dihydroxy-3-methylpentanoate <=> (S)-3-Methyl-2-oxopentanoic acid + H2O (R05070, EC 4.2.1.9). Catalysed by dihydroxy-acid dehydratase: ilvD.
10) (S)-3-Methyl-2-oxopentanoic acid <=> L-Isoleucine. Reaction R02199.

Histidine biosynthesis, PRPP => histidine (module M00026, complete in this genome):
1) 5-Phospho-alpha-D-ribose 1-diphosphate => 1-(5-Phospho-D-ribosyl)-ATP. 1-(5-Phospho-D-ribosyl)-ATP + Diphosphate <=> ATP + 5-Phospho-alpha-D-ribose 1-diphosphate (R01071, EC 2.4.2.17). Catalysed by ATP phosphoribosyltransferase: hisG (ABYF36_08775).
2) 1-(5-Phospho-D-ribosyl)-ATP => Phosphoribosyl-AMP. 1-(5-Phospho-D-ribosyl)-ATP + H2O <=> Phosphoribosyl-AMP + Diphosphate (R04035, EC 3.6.1.31). Catalysed by phosphoribosyl-ATP pyrophosphohydrolase: ABYF36_08770.
3) Phosphoribosyl-AMP => 5-(5-Phospho-D-ribosylaminoformimino)-1-(5-phosphoribosyl)-imidazole-4-carboxamide. Phosphoribosyl-AMP + H2O <=> 5-(5-Phospho-D-ribosylaminoformimino)-1-(5-phosphoribosyl)-imidazole-4-carboxamide (R04037, EC 3.5.4.19). Catalysed by phosphoribosyl-AMP cyclohydrolase: hisI (ABYF36_09210).
4) 5-(5-Phospho-D-ribosylaminoformimino)-1-(5-phosphoribosyl)-imidazole-4-carboxamide => N-(5'-Phospho-D-1'-ribulosylformimino)-5-amino-1-(5''-phospho-D-ribosyl)-4-imidazolecarboxamide. Reaction R04640.
5) N-(5'-Phospho-D-1'-ribulosylformimino)-5-amino-1-(5''-phospho-D-ribosyl)-4-imidazolecarboxamide => D-erythro-1-(Imidazol-4-yl)glycerol 3-phosphate. N-(5'-Phospho-D-1'-ribulosylformimino)-5-amino-1-(5''-phospho-D-ribosyl)-4-imidazolecarboxamide + L-Glutamine <=> D-erythro-1-(Imidazol-4-yl)glycerol 3-phosphate + 1-(5'-Phosphoribosyl)-5-amino-4-imidazolecarboxamide + L-Glutamate (R04558, EC 4.3.2.10). Catalysed by imidazole glycerol-phosphate synthase subunit HisF: hisF (ABYF36_09215); imidazole glycerol-phosphate synthase subunit HisH: hisH (ABYF36_07585).
6) D-erythro-1-(Imidazol-4-yl)glycerol 3-phosphate => 3-(Imidazol-4-yl)-2-oxopropyl phosphate. Reaction R03457.
7) 3-(Imidazol-4-yl)-2-oxopropyl phosphate => L-Histidinol phosphate. Reaction R03243.
8) L-Histidinol phosphate => L-Histidinol. L-Histidinol phosphate + H2O <=> L-Histidinol + Orthophosphate (R03013, EC 3.1.3.15). Catalysed by histidinol-phosphatase: hisN (ABYF36_01840).
9) L-Histidinol => L-Histidinal. L-Histidinol + NAD+ <=> L-Histidinal + NADH + H+ (R03012, EC 1.1.1.23). Catalysed by histidinol dehydrogenase: hisD (ABYF36_07555).
10) L-Histidinal => L-Histidine. L-Histidinal + H2O + NAD+ <=> L-Histidine + NADH + H+ (R01163, EC 1.1.1.23). Catalysed by histidinol dehydrogenase: hisD.

Lysine biosynthesis, DAP dehydrogenase pathway, aspartate => lysine (module M00526, complete in this genome):
1) L-Aspartate => 4-Phospho-L-aspartate. Reaction R00480.
2) 4-Phospho-L-aspartate => L-Aspartate 4-semialdehyde. Reaction R02291.
3) L-Aspartate 4-semialdehyde => (2S,4S)-4-Hydroxy-2,3,4,5-tetrahydrodipicolinate. L-Aspartate 4-semialdehyde + Pyruvate <=> (2S,4S)-4-Hydroxy-2,3,4,5-tetrahydrodipicolinate + H2O (R10147, EC 4.3.3.7). Catalysed by 4-hydroxy-tetrahydrodipicolinate synthase: ABYF36_00350, dapA (ABYF36_01020).
4) (2S,4S)-4-Hydroxy-2,3,4,5-tetrahydrodipicolinate => 2,3,4,5-Tetrahydrodipicolinate. 2,3,4,5-Tetrahydrodipicolinate + NAD+ + H2O <=> (2S,4S)-4-Hydroxy-2,3,4,5-tetrahydrodipicolinate + NADH + H+ (R04198, EC 1.17.1.8). Catalysed by 4-hydroxy-tetrahydrodipicolinate reductase: dapB (ABYF36_01075). Alternatively: 2,3,4,5-Tetrahydrodipicolinate + NADP+ + H2O <=> (2S,4S)-4-Hydroxy-2,3,4,5-tetrahydrodipicolinate + NADPH + H+ (R04199, EC 1.17.1.8). Catalysed by 4-hydroxy-tetrahydrodipicolinate reductase: dapB.
5) 2,3,4,5-Tetrahydrodipicolinate => L-2-Amino-6-oxoheptanedioate. L-2-Amino-6-oxoheptanedioate <=> 2,3,4,5-Tetrahydrodipicolinate + H2O (R04336). Non-enzymatic.
6) L-2-Amino-6-oxoheptanedioate => meso-2,6-Diaminoheptanedioate. Reaction R02755.
7) meso-2,6-Diaminoheptanedioate => L-Lysine. meso-2,6-Diaminoheptanedioate <=> L-Lysine + CO2 (R00451, EC 4.1.1.20). Catalysed by diaminopimelate decarboxylase: lysA (ABYF36_01760).

Glycolysis, core module involving three-carbon compounds (module M00002, complete in this genome):
1) Glycerone phosphate <=> D-Glyceraldehyde 3-phosphate. D-Glyceraldehyde 3-phosphate <=> Glycerone phosphate (R01015, EC 5.3.1.1). Catalysed by triosephosphate isomerase (TIM): tpiA (ABYF36_09060).
2) D-Glyceraldehyde 3-phosphate <=> 3-Phospho-D-glyceroyl phosphate. D-Glyceraldehyde 3-phosphate + Orthophosphate + NAD+ <=> 3-Phospho-D-glyceroyl phosphate + NADH + H+ (R01061, EC 1.2.1.12). Catalysed by glyceraldehyde 3-phosphate dehydrogenase (phosphorylating): gap (ABYF36_09070).
3) 3-Phospho-D-glyceroyl phosphate <=> 3-Phospho-D-glycerate. Reaction R01512.
4) 3-Phospho-D-glycerate <=> 2-Phospho-D-glycerate. Reaction R01518.
5) 2-Phospho-D-glycerate <=> Phosphoenolpyruvate. 2-Phospho-D-glycerate <=> Phosphoenolpyruvate + H2O (R00658, EC 4.2.1.11). Catalysed by enolase 1/2/3: eno (ABYF36_05785).
6) Phosphoenolpyruvate => Pyruvate. ATP + Pyruvate <=> ADP + Phosphoenolpyruvate (R00200, EC 2.7.1.40). Catalysed by pyruvate kinase: pyk (ABYF36_09175).

Serine biosynthesis, glycerate-3P => serine (module M00020, complete in this genome):
1) 3-Phospho-D-glycerate <=> 3-Phosphonooxypyruvate. 3-Phospho-D-glycerate + NAD+ <=> 3-Phosphonooxypyruvate + NADH + H+ (R01513, EC 1.1.1.95). Catalysed by D-3-phosphoglycerate dehydrogenase / 2-oxoglutarate reductase: serA (ABYF36_00875).
2) 3-Phosphonooxypyruvate <=> O-Phospho-L-serine. O-Phospho-L-serine + 2-Oxoglutarate <=> 3-Phosphonooxypyruvate + L-Glutamate (R04173, EC 2.6.1.52). Catalysed by phosphoserine aminotransferase: serC (ABYF36_03155).
3) O-Phospho-L-serine => L-Serine. O-Phospho-L-serine + H2O <=> L-Serine + Orthophosphate (R00582, EC 3.1.3.3). Catalysed by phosphoserine phosphatase: serB (ABYF36_00185).

Cysteine biosynthesis, serine => cysteine (module M00021, complete in this genome):
1) L-Serine => O-Acetyl-L-serine. L-Serine + Acetyl-CoA <=> O-Acetyl-L-serine + CoA (R00586, EC 2.3.1.30). Catalysed by serine O-acetyltransferase: cysE (ABYF36_07250).
2) O-Acetyl-L-serine + Hydrogen sulfide => L-Cysteine. O-Acetyl-L-serine + Hydrogen sulfide <=> L-Cysteine + Acetate (R00897, EC 2.5.1.47). Catalysed by cysteine synthase: cysK (ABYF36_07255).

Proline biosynthesis, glutamate => proline (module M00015, complete in this genome):
1) L-Glutamate => L-Glutamyl 5-phosphate. ATP + L-Glutamate <=> ADP + L-Glutamyl 5-phosphate (R00239, EC 2.7.2.11). Catalysed by glutamate 5-kinase: proB (ABYF36_07740).
2) L-Glutamyl 5-phosphate => L-Glutamate 5-semialdehyde. Reaction R03313.
3) L-Glutamate 5-semialdehyde => (S)-1-Pyrroline-5-carboxylate. L-Glutamate 5-semialdehyde <=> (S)-1-Pyrroline-5-carboxylate + H2O (R03314). Non-enzymatic.
4) (S)-1-Pyrroline-5-carboxylate => L-Proline. L-Proline + NADP+ <=> (S)-1-Pyrroline-5-carboxylate + NADPH + H+ (R01251, EC 1.5.1.2). Catalysed by pyrroline-5-carboxylate reductase: proC (ABYF36_00755).

Pentose phosphate pathway, non-oxidative phase, fructose-6P => ribose-5P (module M00007, partly present):
1) D-Fructose 6-phosphate + D-Glyceraldehyde 3-phosphate <=> D-Erythrose 4-phosphate + D-Xylulose 5-phosphate (R01067, EC 2.2.1.1). Catalysed by transketolase: tkt (ABYF36_09020).
2) D-Erythrose 4-phosphate + D-Fructose 6-phosphate <=> Sedoheptulose 7-phosphate + D-Glyceraldehyde 3-phosphate. Reaction R08575.
3) Sedoheptulose 7-phosphate + D-Glyceraldehyde 3-phosphate <=> D-Ribose 5-phosphate + D-Xylulose 5-phosphate (R01641, EC 2.2.1.1). Catalysed by transketolase: tkt.
4) D-Xylulose 5-phosphate <=> D-Ribulose 5-phosphate. D-Ribulose 5-phosphate <=> D-Xylulose 5-phosphate (R01529, EC 5.1.3.1). Catalysed by ribulose-phosphate 3-epimerase: rpe (ABYF36_08745).
5) D-Ribulose 5-phosphate <=> D-Ribose 5-phosphate. Reaction R01056.

Arginine biosynthesis, ornithine => arginine (module M00844, partly present):
1) Carbamoyl phosphate + L-Ornithine => L-Citrulline. Carbamoyl phosphate + L-Ornithine <=> Orthophosphate + L-Citrulline (R01398, EC 2.1.3.3). Catalysed by ornithine carbamoyltransferase: argF (ABYF36_05605).
2) L-Citrulline + L-Aspartate => N-(L-Arginino)succinate. Reaction R01954.
3) N-(L-Arginino)succinate => L-Arginine + Fumarate. N-(L-Arginino)succinate <=> Fumarate + L-Arginine (R01086, EC 4.3.2.1). Catalysed by argininosuccinate lyase: argH (ABYF36_00385).

Further reactions:
2,3,4,5-Tetrahydrodipicolinate => N-Succinyl-2-L-amino-6-oxoheptanedioate. Succinyl-CoA + 2,3,4,5-Tetrahydrodipicolinate + H2O <=> CoA + N-Succinyl-2-L-amino-6-oxoheptanedioate (R04365, EC 2.3.1.117). Catalysed by 2,3,4,5-tetrahydropyridine-2,6-dicarboxylate N-succinyltransferase: dapD (ABYF36_02350).
L-Homoserine => O-Succinyl-L-homoserine. Succinyl-CoA + L-Homoserine <=> CoA + O-Succinyl-L-homoserine (R01777, EC 2.3.1.46). Catalysed by homoserine O-acetyltransferase/O-succinyltransferase: ABYF36_05400.
L-Homoserine => O-Phospho-L-homoserine. ATP + L-Homoserine <=> ADP + O-Phospho-L-homoserine (R01771, EC 2.7.1.39). Catalysed by homoserine kinase: thrB (ABYF36_01705).
L-Homocysteine => L-Methionine. 5-Methyltetrahydropteroyltri-L-glutamate + L-Homocysteine <=> Tetrahydropteroyltri-L-glutamate + L-Methionine (R04405, EC 2.1.1.14). Catalysed by 5-methyltetrahydropteroyltriglutamate--homocysteine methyltransferase: metE (ABYF36_04805).
N-Acetyl-L-glutamate => N-Acetyl-L-glutamate 5-phosphate. ATP + N-Acetyl-L-glutamate <=> ADP + N-Acetyl-L-glutamate 5-phosphate (R02649, EC 2.7.2.8). Catalysed by acetylglutamate kinase: argB (ABYF36_00405).
N-Acetyl-L-glutamate 5-phosphate => N-Acetyl-L-glutamate 5-semialdehyde. N-Acetyl-L-glutamate 5-semialdehyde + Orthophosphate + NADP+ <=> N-Acetyl-L-glutamate 5-phosphate + NADPH + H+ (R03443, EC 1.2.1.38). Catalysed by N-acetyl-gamma-glutamyl-phosphate reductase: argC (ABYF36_00415).
2-Dehydro-3-deoxy-D-arabino-heptonate 7-phosphate => 3-Dehydroquinate. 2-Dehydro-3-deoxy-D-arabino-heptonate 7-phosphate <=> 3-Dehydroquinate + Orthophosphate (R03083, EC 4.2.3.4). Catalysed by shikimate kinase / 3-dehydroquinate synthase: aroB (ABYF36_08570).
Shikimate => Shikimate 3-phosphate. ATP + Shikimate <=> ADP + Shikimate 3-phosphate (R02412, EC 2.7.1.71). Catalysed by shikimate kinase / 3-dehydroquinate synthase: aroB.
5-O-(1-Carboxyvinyl)-3-phosphoshikimate => Chorismate. 5-O-(1-Carboxyvinyl)-3-phosphoshikimate <=> Chorismate + Orthophosphate (R01714, EC 4.2.3.5). Catalysed by chorismate synthase: aroC (ABYF36_08565).
L-Threonine => 2-Oxobutanoate. L-Threonine <=> 2-Oxobutanoate + Ammonia (R00996, EC 4.3.1.19). Catalysed by threonine dehydratase: ilvA (ABYF36_07160).
L-Methionine => S-Adenosyl-L-methionine. Orthophosphate + Diphosphate + S-Adenosyl-L-methionine <=> ATP + L-Methionine + H2O (R00177, EC 2.5.1.6). Catalysed by S-adenosylmethionine synthetase: metK (ABYF36_08695).
S-Adenosyl-L-homocysteine => S-Ribosyl-L-homocysteine. S-Adenosyl-L-homocysteine + H2O <=> S-Ribosyl-L-homocysteine + Adenine (R00194, EC 3.2.2.9). Catalysed by adenosylhomocysteine nucleosidase: mtnN (ABYF36_04695).
1-(2-Carboxyphenylamino)-1-deoxy-D-ribulose 5-phosphate => Indoleglycerol phosphate. 1-(2-Carboxyphenylamino)-1-deoxy-D-ribulose 5-phosphate <=> Indoleglycerol phosphate + CO2 + H2O (R03508, EC 4.1.1.48). Catalysed by indole-3-glycerol phosphate synthase: trpC (ABYF36_09195).
Indoleglycerol phosphate => L-Tryptophan. L-Serine + Indoleglycerol phosphate <=> L-Tryptophan + D-Glyceraldehyde 3-phosphate + H2O (R02722, EC 4.2.1.20). Catalysed by tryptophan synthase alpha chain: trpA (ABYF36_09185).
O-Phospho-L-homoserine => L-Threonine. O-Phospho-L-homoserine + H2O <=> L-Threonine + Orthophosphate (R01466, EC 4.2.3.1). Catalysed by threonine synthase: thrC (ABYF36_01710).
D-Fructose 6-phosphate <=> D-Fructose 1,6-bisphosphate. ATP + D-Fructose 6-phosphate <=> ADP + D-Fructose 1,6-bisphosphate (R00756, EC 2.7.1.11). Catalysed by ATP-dependent phosphofructokinase / diphosphate-dependent phosphofructokinase: ABYF36_02585.
(R)-2-Methylmalate => 2-Methylmaleate. (R)-2-Methylmalate <=> 2-Methylmaleate + H2O (R03896, EC 4.2.1.35). Catalysed by 3-isopropylmalate/(R)-2-methylmalate dehydratase large subunit: leuC (ABYF36_07095); 3-isopropylmalate/(R)-2-methylmalate dehydratase small subunit: leuD (ABYF36_07100).
2-Methylmaleate => D-erythro-3-Methylmalate. 2-Methylmaleate + H2O <=> D-erythro-3-Methylmalate (R03898, EC 4.2.1.35). Catalysed by 3-isopropylmalate/(R)-2-methylmalate dehydratase large subunit: leuC; 3-isopropylmalate/(R)-2-methylmalate dehydratase small subunit: leuD.
Prephenate => Phenylpyruvate. Prephenate <=> Phenylpyruvate + H2O + CO2 (R01373, EC 4.2.1.51). Catalysed by prephenate dehydratase: pheA (ABYF36_04870).
Citrate <=> Isocitrate (R01324, EC 4.2.1.3). Catalysed by aconitate hydratase A / 2-methylisocitrate dehydratase: acnA (ABYF36_08260).
L-Arogenate => L-Phenylalanine. L-Arogenate <=> L-Phenylalanine + H2O + CO2 (R00691, EC 4.2.1.51). Catalysed by prephenate dehydratase: pheA.
3-Methyl-2-oxobutanoic acid => alpha-Isopropylmalate. alpha-Isopropylmalate + CoA <=> Acetyl-CoA + 3-Methyl-2-oxobutanoic acid + H2O (R01213, EC 2.3.3.13). Catalysed by 2-isopropylmalate synthase: leuA (ABYF36_01290).
alpha-Isopropylmalate => (2R,3S)-3-Isopropylmalate. (2R,3S)-3-Isopropylmalate <=> alpha-Isopropylmalate (R10170, EC 4.2.1.33). Catalysed by 3-isopropylmalate/(R)-2-methylmalate dehydratase large subunit: leuC; 3-isopropylmalate/(R)-2-methylmalate dehydratase small subunit: leuD.
L-Aspartate => L-Asparagine. ATP + L-Aspartate + L-Glutamine + H2O <=> AMP + Diphosphate + L-Asparagine + L-Glutamate (R00578, EC 6.3.5.4). Catalysed by asparagine synthase (glutamine-hydrolysing): ABYF36_05315.
Glycine <=> L-Serine. 5,10-Methylenetetrahydrofolate + Glycine + H2O <=> Tetrahydrofolate + L-Serine (R00945, EC 2.1.2.1). Catalysed by glycine hydroxymethyltransferase: glyA (ABYF36_06415).
L-Serine => Pyruvate. L-Serine <=> Pyruvate + Ammonia (R00220, EC 4.3.1.19). Catalysed by threonine dehydratase: ilvA.
(S)-1-Pyrroline-5-carboxylate => L-Proline. L-Proline + NAD+ <=> (S)-1-Pyrroline-5-carboxylate + NADH + H+ (R01248, EC 1.5.1.2). Catalysed by pyrroline-5-carboxylate reductase: proC.
O-Phospho-L-serine => L-Cysteine. O-Phospho-L-serine + Hydrogen sulfide <=> L-Cysteine + Orthophosphate (R07274, EC 2.5.1.47). Catalysed by cysteine synthase: cysK.
L-Histidinol => L-Histidine. L-Histidinol + 2 NAD+ + H2O <=> L-Histidine + 2 NADH + 2 H+ (R01158, EC 1.1.1.23). Catalysed by histidinol dehydrogenase: hisD.

Modules complete in this genome:
Lysine biosynthesis, DAP dehydrogenase pathway, aspartate => lysine (M00526)
Valine/isoleucine biosynthesis, pyruvate => valine / 2-oxobutanoate => isoleucine (M00019)
Serine biosynthesis, glycerate-3P => serine (M00020)
Cysteine biosynthesis, serine => cysteine (M00021)
Histidine biosynthesis, PRPP => histidine (M00026)
Ornithine biosynthesis, glutamate => ornithine (M00028)
Citrate cycle, first carbon oxidation, oxaloacetate => 2-oxoglutarate (M00010)
Glycolysis, core module involving three-carbon compounds (M00002)
Proline biosynthesis, glutamate => proline (M00015)
Isoleucine biosynthesis, threonine => 2-oxobutanoate => isoleucine (M00570)
Leucine biosynthesis, 2-oxoisovalerate => 2-oxoisocaproate (M00432)
